aromatic biogenic amine degradation (bacteria) in an organism or community that the file does not name
Subsystem of C_beijerinckii_791 (DriesClose/Validation-PaRMMoSaHN), a genome-scale metabolic model of an organism or community that the file does not name. It holds 42 reactions and 7 genes.

1. 2,5-dioxopentanoate:NADP+ 5-oxidoreductase (rxn00196_c0), EC 1.2.1.26
   H2O + NADP + 2,5-Dioxopentanoate <-> 2 H+ + 2-Oxoglutarate + NADPH  (cytosol)
   Genes: HFBJIN_04055 or HFBJIN_10130 or HFBJIN_11770 or HFBJIN_13430 or HFBJIN_25270

2. Acetaldehyde:NAD+ oxidoreductase (rxn00506_c0), EC 1.2.1.5
   H2O + NAD + Acetaldehyde -> 2 H+ + NADH + Acetate  (cytosol)
   Genes: HFBJIN_04055 or HFBJIN_10130 or HFBJIN_11770 or HFBJIN_13430 or HFBJIN_25270

3. 3-aminopropanal:NAD+ oxidoreductase (rxn00653_c0), EC 1.2.1.5
   2 H+ + NADH + beta-Alanine <-> H2O + NAD + 3-Aminopropanal  (cytosol)
   Genes: HFBJIN_04055 or HFBJIN_10130 or HFBJIN_11770 or HFBJIN_13430 or HFBJIN_25270

4. D-Glyceraldehyde:NAD+ oxidoreductase (rxn01286_c0), EC 1.2.1.3, 1.1.1.70
   H2O + NAD + D-Glyceraldehyde -> 2 H+ + NADH + Glycerate  (cytosol)
   Genes: HFBJIN_04055 or HFBJIN_10130 or HFBJIN_11770 or HFBJIN_13430 or HFBJIN_25270

5. 4-Aminobutyraldehyde:NAD+ oxidoreductase (rxn01459_c0), EC 1.2.1.3, 1.1.1.70
   H2O + NADP + 4-Aminobutanal -> 2 H+ + NADPH + GABA  (cytosol)
   Genes: HFBJIN_04055 or HFBJIN_10130 or HFBJIN_11770 or HFBJIN_13430 or HFBJIN_25270

6. Tryptamine:oxygen oxidoreductase(deaminating)(flavin-containing) (rxn01564_c0), EC 1.4.3.4, 1.4.3.9
   H2O + O2 + Tryptamine -> H2O2 + NH3 + Indoleacetaldehyde  (cytosol)
   Genes: HFBJIN_13560 or HFBJIN_20860

7. Indole-3-acetaldehyde:NAD+ oxidoreductase (rxn01937_c0), EC 1.2.1.3, 1.1.1.70
   H2O + NAD + Indoleacetaldehyde <-> 2 H+ + NADH + Indoleacetate  (cytosol)
   Genes: HFBJIN_04055 or HFBJIN_10130 or HFBJIN_11770 or HFBJIN_13430 or HFBJIN_25270

8. Tyramine:oxygen oxidoreductase(deaminating)(flavin-containing) (rxn01715_c0), EC 1.4.3.4, 1.4.3.9
   H2O + O2 + Tyramine -> H2O2 + NH3 + 4-Hydroxyphenylacetaldehyde  (cytosol)
   Genes: HFBJIN_13560 or HFBJIN_20860

9. 4-Hydroxyphenylacetaldehyde:NAD+ oxidoreductase (rxn01943_c0), EC 1.2.1.29
   H2O + NAD + 4-Hydroxyphenylacetaldehyde <-> 2 H+ + NADH + 4-Hydroxyphenylacetate  (cytosol)
   Genes: HFBJIN_04055 or HFBJIN_10130 or HFBJIN_11770 or HFBJIN_13430 or HFBJIN_25270

10. Aminoacetone:oxygen oxidoreductase(deaminating)(flavin-containing) (rxn01833_c0), EC 1.4.3.4, 1.4.3.9
   H2O + O2 + Aminoacetone -> H2O2 + NH3 + 2-Oxopropanal  (cytosol)
   Genes: HFBJIN_13560 or HFBJIN_20860

11. 4-[(1R)-2-Amino-1-hydroxyethyl]-1,2-benzenediol:oxygen oxidoreductase(deaminating)(flavin-containing) (rxn01836_c0), EC 1.4.3.4, 1.4.3.9
   H2O + O2 + Arterenol -> H2O2 + NH3 + 3,4-Dihydroxymandelaldehyde  (cytosol)
   Genes: HFBJIN_13560 or HFBJIN_20860

12. 3,4-Dihydroxymandelaldehyde:NAD+ oxidoreductase (rxn03335_c0), EC 1.2.1.5
   H2O + NAD + 3,4-Dihydroxymandelaldehyde <-> 2 H+ + NADH + Dihydroxymandelic acid  (cytosol)
   Genes: HFBJIN_04055 or HFBJIN_10130 or HFBJIN_11770 or HFBJIN_13430 or HFBJIN_25270

13. 4-aminobutanal:NAD+ 1-oxidoreductase (rxn01851_c0), EC 1.2.1.19, 1.5.1.35
   H2O + NAD + 4-Aminobutanal -> 2 H+ + NADH + GABA  (cytosol)
   Genes: HFBJIN_04055 or HFBJIN_10130 or HFBJIN_11770 or HFBJIN_13430 or HFBJIN_25270

14. Phenethylamine:oxygen oxidoreductase (deaminating) (rxn01903_c0), EC 1.4.3.4, 1.4.3.9
   H2O + O2 + Phenethylamine -> H2O2 + NH3 + alpha-Tolualdehyde  (cytosol)
   Genes: HFBJIN_13560 or HFBJIN_20860

15. 5-Hydroxytryptamine:oxygen oxidoreductase(deaminating)(flavin-containing) (rxn02081_c0), EC 1.4.3.4, 1.4.3.9
   H2O + O2 + Serotonin -> H2O2 + NH3 + 5-Hydroxyindoleacetaldehyde  (cytosol)
   Genes: HFBJIN_13560 or HFBJIN_20860

16. 5-Hydroxyindoleacetaldehyde:NAD+ oxidoreductase (rxn03354_c0), EC 1.2.1.3, 1.1.1.70
   H2O + NAD + 5-Hydroxyindoleacetaldehyde <-> 2 H+ + NADH + 5-Hydroxyindoleacetate  (cytosol)
   Genes: HFBJIN_04055 or HFBJIN_10130 or HFBJIN_11770 or HFBJIN_13430 or HFBJIN_25270

17. 4-[(1R)-1-Hydroxy-2-(methylamino)ethyl]-1,2-benzenediol:oxygen oxidoreductase(deaminating)(flavin-containing) (rxn02087_c0), EC 1.4.3.4, 1.4.3.9
   H2O + O2 + L-Adrenaline -> H2O2 + Methanamine + 3,4-Dihydroxymandelaldehyde  (cytosol)
   Genes: HFBJIN_13560 or HFBJIN_20860

18. 2-Propyn-1-al:NAD+ oxidoreductase (rxn02106_c0), EC 1.2.1.3, 1.1.1.70
   H2O + NAD + 2-Propyn-1-al <-> 2 H+ + NADH + Propynoate  (cytosol)
   Genes: HFBJIN_04055 or HFBJIN_10130 or HFBJIN_11770 or HFBJIN_13430 or HFBJIN_25270

19. D-Glucuronolactone:NAD+ oxidoreductase (rxn02122_c0), EC 1.2.1.3, 1.1.1.70
   2 H2O + NAD + Glucurone -> 3 H+ + NADH + D-Glucarate  (cytosol)
   Genes: HFBJIN_04055 or HFBJIN_10130 or HFBJIN_11770 or HFBJIN_13430 or HFBJIN_25270

20. 4-Trimethylammoniobutanal:NAD+ 1-oxidoreductase (rxn02350_c0), EC 1.2.1.47
   H2O + NAD + 4-Trimethylammoniobutanal <-> 2 H+ + NADH + gamma-butyrobetaine  (cytosol)
   Genes: HFBJIN_04055 or HFBJIN_10130 or HFBJIN_11770 or HFBJIN_13430 or HFBJIN_25270

21. (S)-Methylmalonate semialdehyde:NAD+ oxidoreductase (rxn02729_c0), EC 1.2.1.3, 1.1.1.70
   H2O + NAD + 3-Oxo-2-methylpropanoate <-> 2 H+ + NADH + Methylmalonate  (cytosol)
   Genes: HFBJIN_04055 or HFBJIN_10130 or HFBJIN_11770 or HFBJIN_13430 or HFBJIN_25270

22. N-Acetylputrescine:oxygen oxidoreductase(deaminating)(flavin-containing) (rxn02826_c0), EC 1.4.3.4, 1.4.3.9
   H2O + O2 + N-Acetylputrescine -> H2O2 + NH3 + N4-Acetylaminobutanal  (cytosol)
   Genes: HFBJIN_13560 or HFBJIN_20860

23. N4-Acetylaminobutanal:NAD+ oxidoreductase (rxn03423_c0), EC 1.2.1.3, 1.1.1.70
   H2O + NAD + N4-Acetylaminobutanal <-> 2 H+ + NADH + 4-Acetamidobutanoate  (cytosol)
   Genes: HFBJIN_04055 or HFBJIN_10130 or HFBJIN_11770 or HFBJIN_13430 or HFBJIN_25270

24. Imidazole acetaldehyde:NAD+ oxidoreductase (rxn02853_c0), EC 1.2.1.3, 1.1.1.70
   H2O + NAD + Imidazole acetaldehyde <-> 2 H+ + NADH + 4-Imidazoleacetate  (cytosol)
   Genes: HFBJIN_04055 or HFBJIN_10130 or HFBJIN_11770 or HFBJIN_13430 or HFBJIN_25270

25. 4-(2-Aminoethyl)-1,2-benzenediol:oxygen oxidoreductase(deaminating)(flavin-containing) (rxn02993_c0), EC 1.4.3.4, 1.4.3.9
   H2O + O2 + Dopamine -> H2O2 + NH3 + Protocatechuatealdehyde  (cytosol)
   Genes: HFBJIN_13560 or HFBJIN_20860

26. 3,4-Dihydroxyphenylacetaldehyde:NAD+ oxidoreductase (rxn02364_c0), EC 1.2.1.29
   H2O + NAD + Protocatechuatealdehyde <-> 2 H+ + NADH + Homoprotocatechuate  (cytosol)
   Genes: HFBJIN_04055 or HFBJIN_10130 or HFBJIN_11770 or HFBJIN_13430 or HFBJIN_25270

27. 3alpha,7alpha-Dihydroxy-5beta-cholestan-26-al:NAD+ oxidoreductase (rxn03106_c0), EC 1.2.1.3, 1.1.1.70
   H2O + NAD + 3alpha,7alpha-Dihydroxy-5beta-cholestan-26-al <-> 2 H+ + NADH + 3alpha,7alpha-Dihydroxy-5beta-cholestanate  (cytosol)
   Genes: HFBJIN_04055 or HFBJIN_10130 or HFBJIN_11770 or HFBJIN_13430 or HFBJIN_25270

28. N-Methylhistamine:oxygen oxidoreductase (deaminating) (copper-containing) (rxn03195_c0), EC 1.4.3.4, 1.4.3.9
   H2O + O2 + 3-Methylhistamine -> H2O2 + NH3 + Methylimidazoleacetaldehyde  (cytosol)
   Genes: HFBJIN_13560 or HFBJIN_20860

29. 3-Methoxytyramine:oxygen oxidoreductase (deaminating) (copper-containing) (rxn03342_c0), EC 1.4.3.4, 1.4.3.9
   H2O + O2 + 3-Methoxytyramine -> H2O2 + NH3 + 3-Methoxy-4-hydroxyphenylacetaldehyde  (cytosol)
   Genes: HFBJIN_13560 or HFBJIN_20860

30. L-Normetanephrine:oxygen oxidoreductase (deaminating) (copper-containing) (rxn03345_c0), EC 1.4.3.4, 1.4.3.9
   H2O + O2 + L-Normetanephrine -> H2O2 + NH3 + 3-Methoxy-4-hydroxyphenylglycolaldehyde  (cytosol)
   Genes: HFBJIN_13560 or HFBJIN_20860

31. 3-Methoxy-4-hydroxyphenylglycolaldehyde:NAD+ oxidoreductase (rxn03343_c0), EC 1.2.1.5
   H2O + NAD + 3-Methoxy-4-hydroxyphenylglycolaldehyde <-> 2 H+ + NADH + Vanillylmandelic acid  (cytosol)
   Genes: HFBJIN_04055 or HFBJIN_10130 or HFBJIN_11770 or HFBJIN_13430 or HFBJIN_25270

32. L-Metanephrine:oxygen oxidoreductase (deaminating) (flavin-containing) (rxn03346_c0), EC 1.4.3.4, 1.4.3.9
   H2O + O2 + L-Metanephrine -> H2O2 + Methanamine + 3-Methoxy-4-hydroxyphenylglycolaldehyde  (cytosol)
   Genes: HFBJIN_13560 or HFBJIN_20860

33. 3-Hydroxykynurenamine:oxygen oxidoreductase(deaminating)(flavin-containing) (rxn03358_c0), EC 1.4.3.4, 1.4.3.9
   O2 + 3-Hydroxykynurenamine -> H2O2 + NH3 + Quinoline-4,8-diol  (cytosol)
   Genes: HFBJIN_13560 or HFBJIN_20860

34. 5-Hydroxykynurenamine:oxygen oxidoreductase(deaminating)(flavin-containing) (rxn03359_c0), EC 1.4.3.4, 1.4.3.9
   O2 + 5-Hydroxykynurenamine -> H2O2 + NH3 + Quinoline-4,6-diol  (cytosol)
   Genes: HFBJIN_13560 or HFBJIN_20860

35. Chloroacetaldehyde:NAD+ oxidoreductase (rxn03598_c0), EC 1.2.1.3, 1.1.1.70
   H2O + NAD + 2-Chloroethanal <-> 2 H+ + NADH + Chloroacetic acid  (cytosol)
   Genes: HFBJIN_04055 or HFBJIN_10130 or HFBJIN_11770 or HFBJIN_13430 or HFBJIN_25270

36. Aldehyde:NAD+ oxidoreductase (rxn04234_c0), EC 1.2.1.3, 1.1.1.70
   H2O + NAD + Perillaldehyde <-> 2 H+ + NADH + Perillic acid  (cytosol)
   Genes: HFBJIN_04055 or HFBJIN_10130 or HFBJIN_11770 or HFBJIN_13430 or HFBJIN_25270

37. 1-octanal dehydrogenase (NAD+) (rxn09975_c0), EC 1.2.1.3, 1.1.1.70
   H2O + NAD + octanal <-> 2 H+ + NADH + octanoate  (cytosol)
   Genes: HFBJIN_04055 or HFBJIN_10130 or HFBJIN_11770 or HFBJIN_13430 or HFBJIN_25270

38. fatty aldehyde dehydrogenase (rxn19124_c0), EC 1.2.1.3, 1.1.1.70
   H2O + NAD + 1-Octanal <-> 2 H+ + NADH + octanoate  (cytosol)
   Genes: HFBJIN_04055 or HFBJIN_10130 or HFBJIN_11770 or HFBJIN_13430 or HFBJIN_25270

39. didemethylcitalopram:oxygen oxidoreductase(deaminating)(flavin-containing) (rxn11875_c0), EC 1.4.3.4, 1.4.3.9
   H2O + O2 + Didemethylcitalopram -> H2O2 + NH3 + Citalopram aldehyde  (cytosol)
   Genes: HFBJIN_13560 or HFBJIN_20860

40. Citalopram:oxygen oxidoreductase(deaminating)(flavin-containing) (rxn12038_c0), EC 1.4.3.4, 1.4.3.9
   H2O + O2 + Citalopram -> H2O2 + Citalopram aldehyde + (CH3)2NH  (cytosol)
   Genes: HFBJIN_13560 or HFBJIN_20860

41. Demethylcitalopram:oxygen oxidoreductase(deaminating)(flavin-containing) (rxn12039_c0), EC 1.4.3.4, 1.4.3.9
   H2O + O2 + Demethylcitalopram -> H2O2 + Methanamine + Citalopram aldehyde  (cytosol)
   Genes: HFBJIN_13560 or HFBJIN_20860

42. 3-Butyn-1-al:NAD+ oxidoreductase (rxn33160_c0), EC 1.2.1.3, 1.1.1.70
   H2O + NAD + 3-Butyn-1-al <-> 2 H+ + NADH + 3-Butynoate  (cytosol)
   Genes: HFBJIN_04055 or HFBJIN_10130 or HFBJIN_11770 or HFBJIN_13430 or HFBJIN_25270

Genes: HFBJIN_04055, HFBJIN_10130, HFBJIN_11770, HFBJIN_13430, HFBJIN_25270, HFBJIN_13560, HFBJIN_20860